Cell wall biosynthesis in Fusobacterium nucleatum subsp animalis 21 1A
Subsystem of AGORA2 Fusobacterium nucleatum subsp animalis 21 1A, a genome-scale metabolic model of Fusobacterium nucleatum subsp animalis 21 1A, version 2.01. It holds 25 reactions and 33 genes.

- CMP + 2 proton + Plasmenylethanolamine ⇌ 1-Alkenyl-2-acylglycerol + CDP-ethanolamine(1-) in the cytosol. R07384, encoded by HMPREF0404_RS08195 or mraY.
- Ethanolamine → Acetaldehyde + Ammonium in the cytosol. Ethanolamine ammonia-lyase (EC 4.3.1.7), encoded by HMPREF0404_RS07570 or HMPREF0404_RS07565 or (WP_008795870.1 or HMPREF0404_RS01940).
- Ethanolamine + hydrogenphosphate → (2-Aminoethyl)phosphonate + Hydrogen peroxide in the cytosol. Ethanolamine phosphorylase (EC 4.99.1.-), encoded by HMPREF0404_RS02455.
- Acetyl-CoA + D-Glucosamine 1-phosphate → N-Acetyl-D-glucosamine 1-phosphate + Coenzyme A + proton in the cytosol. glucosamine-1-phosphate N-acetyltransferase (EC 2.3.1.157), encoded by 469601.8.149_5_4.peg.
- Glycerol 3-phosphate + fa6coa,Iso-C16:0 CoA Isohexadecanoyl-CoA ⇌ 1-hexadecanoyl-sn-glycerol 3-phosphate + Coenzyme A in the cytosol. Hexadecanoyl(palmitoyl)-glycerol-3-phosphate O-acyltransferase, encoded by plsY or (HMPREF0404_RS06015 and HMPREF0404_RS01110).
- D-Glucosamine 1-phosphate ⇌ D-Glucosamine 6-phosphate in the cytosol. phosphoglucosamine mutase (EC 5.4.2.10), encoded by 469601.8.1460_3.peg or 469601.8.694_3.peg.
- (Glycerophosphate)n + UDPglucose ⇌ alpha-D-Glucosylpoly(glycerol phosphate) + proton + UDP in the cytosol. UDPglucose:poly(glycerol-phosphate) alpha-D-glucosyltransferase (EC 2.4.1.52), encoded by HMPREF0404_RS01995.
- Glycerol 3-phosphate + Stearoyl-CoA (n-C18:0CoA) → 1-octadecanoyl-sn-glycerol 3-phosphate + Coenzyme A in the cytosol. Stearoyl-glycerol-3-phosphate O-acyltransferase, encoded by plsY or (HMPREF0404_RS01110 and HMPREF0404_RS06015).
- Glycerol 3-phosphate + Tetradecanoyl-CoA (n-C14:0CoA) ⇌ 1-tetradecanoyl-sn-glycerol 3-phosphate + Coenzyme A in the cytosol. Tetradecanoyl-CoA(myristoyl)-glycerol-3-phosphate O-acyltransferase, encoded by plsY or (HMPREF0404_RS01110 and HMPREF0404_RS06015).
- dTDP-4-dehydro-6-deoxy-alpha-D-glucose(2-) → dTDP-4-dehydro-6-deoxy-L-mannose(2-) in the cytosol. DTDP-4-Dehydrorhamnose 3, 5-Epimerase (EC 5.1.3.13), encoded by WP_005910083.1 or WP_008796068.1 or HMPREF0404_RS00395.
- 45 UDP-N-acetyl-D-galactosamine(2-) + 45 UDP-D-glucuronate ⇌ 45 proton + teichuronic acid (GlcA + GalNac, 45 repeating unit) + 45 UDP + 45 UMP in the cytosol. teichuronic acid n=45 unlinked GalNAc-GlcA repeated, encoded by unknown genes and HMPREF0404_RS00435 and unknown gene.
- proton + Nicotinamide adenine dinucleotide phosphate - reduced + UDP-N-acetyl-3-O-(1-carboxyvinyl)-D-glucosamine → Nicotinamide adenine dinucleotide phosphate + UDP-N-acetylmuramate in the cytosol. UDP-N-acetylenolpyruvoylglucosamine reductase (EC 1.1.1.158), encoded by HMPREF0404_RS08175 or WP_008795098.1.
- L-alanine + ATP + UDP-N-acetylmuramate → ADP + proton + hydrogenphosphate + UDP-N-acetylmuramoyl-L-alanine in the cytosol. UDP-N-acetylmuramoyl-L-alanine synthetase (EC 6.3.2.8), encoded by HMPREF0404_RS08180.
- ATP + D-Glutamate + UDP-N-acetylmuramoyl-L-alanine → ADP + proton + hydrogenphosphate + UDP-N-acetylmuramoyl-L-alanyl-D-glutamate in the cytosol. UDP-N-acetylmuramoyl-L-alanyl-D-glutamate synthetase (EC 6.3.2.9), encoded by HMPREF0404_RS08190 or murD.
- ATP + L-lysine + UDP-N-acetylmuramoyl-L-alanyl-D-glutamate ⇌ ADP + proton + hydrogenphosphate + UDP-N-acetylmuramoyl-L-alanyl-alpha-D-glutamyl-L-lysine in the cytosol. UDP-N-acetylmuramoyl-L-alanyl-D-glutamate:L-lysine ligase, encoded by HMPREF0404_RS04095 or WP_008795567.1.
- meso-2,6-Diaminoheptanedioate + ATP + UDP-N-acetylmuramoyl-L-alanyl-D-glutamate → ADP + proton + hydrogenphosphate + UDP-N-acetylmuramoyl-L-alanyl-D-gamma-glutamyl-meso-2,6-diaminopimelate in the cytosol. UDP-N-acetylmuramoyl-L-alanyl-D-glutamyl-meso-2,6-diaminopimelate synthetase (EC 6.3.2.13), encoded by HMPREF0404_RS02615.
- D-Alanyl-D-alanine + ATP + UDP-N-acetylmuramoyl-L-alanyl-D-gamma-glutamyl-meso-2,6-diaminopimelate → ADP + proton + hydrogenphosphate + UDP-N-acetylmuramoyl-L-alanyl-D-glutamyl-meso-2,6-diaminopimeloyl-D-alanyl-D-alanine in the cytosol. UDP-N-acetylmuramoyl-L-alanyl-D-glutamyl-meso-2,6-diaminopimeloyl-D-alanyl-D-alanine synthetase (EC 6.3.2.15), no gene assigned.
- Undecaprenyl phosphate + UDP-N-acetylmuramoyl-L-alanyl-D-glutamyl-meso-2,6-diaminopimeloyl-D-alanyl-D-alanine → Undecaprenyl-diphospho-N-acetylmuramoyl-L-alanyl-D-glutamyl-meso-2,6-diaminopimeloyl-D-alanyl-D-alanine + UMP in the cytosol. phospho-N-acetylmuramoyl-pentapeptide-transferase (meso-2,6-diaminopimelate) (EC 2.7.8.13), encoded by HMPREF0404_RS08195 or mraY.
- UDP-N-acetyl-alpha-D-glucosamine(2-) + Undecaprenyl-diphospho-N-acetylmuramoyl-L-alanyl-D-glutamyl-meso-2,6-diaminopimeloyl-D-alanyl-D-alanine → proton + Undecaprenyl-diphospho-N-acetylmuramoyl-(N-acetylglucosamine)-L-ala-D-glu-meso-2,6-diaminopimeloyl-D-ala-D-ala + UDP in the cytosol. UDP-N-acetylglucosamine-N-acetylmuramyl-(pentapeptide)pyrophosphoryl-undecaprenol N-acetylglucosamine transferase (EC 2.4.1.227), encoded by WP_008795096.1 or HMPREF0404_RS08185.
- Peptidoglycan polymer (n-1 subunits) + proton + Undecaprenyl-diphospho-N-acetylmuramoyl-(N-acetylglucosamine)-L-ala-D-glu-meso-2,6-diaminopimeloyl-D-ala-D-ala → Peptidoglycan polymer (n subunits) + Carbon dioxide + Undecaprenyl diphosphate in the cytosol. Peptidoglycan subunit synthesis, encoded by HMPREF0404_RS06070.
- Water + Undecaprenyl diphosphate → proton + hydrogenphosphate + Undecaprenyl phosphate in the cytosol. undecaprenyl-diphosphatase (EC 3.6.1.27), encoded by WP_005910084.1 or HMPREF0404_RS00390.
- UDP-N-acetylmuramoyl-L-alanyl-gamma-D-glutamyl-L-lysyl-D-alanyl-D-alanine + Undecaprenyl phosphate → Undecaprenyl-diphospho-N-acetylmuramoyl-L-alanyl-gamma-D-glutamyl-L-lysyl-D-alanyl-D-alanine + UMP in the cytosol. phospho-N-acetylmuramoyl-pentapeptide-transferase (gamma-glutamate) (EC 2.7.8.13), encoded by mraY or HMPREF0404_RS08195.
- Undecaprenyl-diphospho-N-acetylmuramoyl-L-alanyl-gamma-D-glutamyl-L-lysyl-D-alanyl-D-alanine + UDP-N-acetyl-alpha-D-glucosamine(2-) → proton + Undecaprenyl-diphospho-N-acetylmuramoyl-(N-acetylglucosamine)-L-alanyl-gamma-D-glutamyl-L-lysyl-D-alanyl-D-alanine + UDP in the cytosol. UDP-N-acetylglucosamine-N-acetylmuramyl-(pentapeptide)pyrophosphoryl-undecaprenol N-acetylglucosamine transferase (EC 2.4.1.227), encoded by WP_008795096.1 or HMPREF0404_RS08185.
- Farnesyl diphosphate + 8 Isopentenyl diphosphate → 8 Diphosphate + Undecaprenyl diphosphate in the cytosol. Undecaprenyl diphosphate synthase (EC 2.5.1.31), encoded by HMPREF0404_RS02135.
- 2-Octaprenyl-6-methoxy-1,4-benzoquinone + S-Adenosyl-L-methionine → 2-Octaprenyl-3-methyl-6-methoxy-1,4-benzoquinone + S-Adenosyl-L-homocysteine + proton in the cytosol. URFGTT (EC 2.1.1.-), encoded by 469601.8.202_13.peg.

Genes: HMPREF0404_RS04095, WP_008795567.1, HMPREF0404_RS08195, mraY, HMPREF0404_RS07570, HMPREF0404_RS07565, WP_008795870.1, HMPREF0404_RS01940, HMPREF0404_RS02455, 469601.8.149_5_4.peg, plsY, HMPREF0404_RS06015, HMPREF0404_RS01110, HMPREF0404_RS06070, 469601.8.1460_3.peg, 469601.8.694_3.peg, HMPREF0404_RS01995, WP_005910083.1, WP_008796068.1, HMPREF0404_RS00395, HMPREF0404_RS00435, HMPREF0404_RS02615, WP_008795096.1, HMPREF0404_RS08185, HMPREF0404_RS08190, murD, HMPREF0404_RS08180, HMPREF0404_RS08175, WP_008795098.1, WP_005910084.1, HMPREF0404_RS00390, HMPREF0404_RS02135, 469601.8.202_13.peg